Path2Models BMID000000140664: Nicotinate and nicotinamide metabolism
Organism: Thermoproteus tenax (strain ATCC 35583 / NBRC 100435 / JCM 9277 / Kra 1)
16 reactions and 24 genes.
The model assigns no subsystems; reactions are grouped by the KEGG pathway of their KEGG reaction, so a group may be only a fragment of its pathway. Arrows are two-way because the pipeline did not curate directions.

- H(+) + hydrogen peroxide + Iminoaspartate <-> dioxygen + L-aspartate(1-) in the intracellular. L-aspartate:oxygen oxidoreductase (EC 1.4.3.16), encoded by TTX_RS01485 [TTX_0293] or MetaCyc_GJSY_297_MONOMER.
- H(+) + H(+) + Iminoaspartate + NADPH <-> L-aspartate(1-) + NADP(+) in the intracellular. L-aspartate:NADP+ oxidoreductase (deaminating) (EC 1.4.1.21), encoded by TTX_RS01485 [TTX_0293].
- H(+) + H(+) + NADH(2-) + Iminoaspartate <-> L-aspartate(1-) + NAD(+) in the intracellular. L-aspartate:NAD+ oxidoreductase (deaminating) (EC 1.4.1.21), encoded by TTX_RS01485 [TTX_0293].
- H(+) + diphosphate(3-) + AMP + NAD(+) <-> NH4(+) + ATP + deamido-NAD(2-) in the intracellular. deamido-NAD+:ammonia ligase (AMP-forming) (EC 6.3.1.5, 6.3.5.1), encoded by TTX_RS03020 [TTX_0625] or TTX_RS06140 [TTX_1283].
- H(+) + nicotinate beta-D-ribonucleotide + ATP <-> diphosphate(3-) + deamido-NAD(2-) in the intracellular. ATP:nicotinamide-nucleotide adenylyltransferase (EC 2.7.7.1, 2.7.7.18), encoded by TTX_RS01785 [TTX_0354] or TTX_RS07695 [TTX_1599].
- H2O + ATP + deamido-NAD(2-) + L-glutamine zwitterion <-> H(+) + diphosphate(3-) + AMP + NAD(+) + L-glutamate in the intracellular. Deamido-NAD+:L-glutamine amido-ligase (AMP-forming) (EC 6.3.1.5, 6.3.5.1), encoded by TTX_RS03020 [TTX_0625] or TTX_RS06140 [TTX_1283] or MetaCyc_GJSY_615_MONOMER or MetaCyc_GJSY_616_MONOMER or MetaCyc_GJSY_1259_MONOMER.
- H(+) + ATP + beta-nicotinamide D-ribonucleotide <-> diphosphate(3-) + NAD(+) in the intracellular. ATP:nicotinamide-nucleotide adenylyltransferase (EC 2.7.7.1, 2.7.7.18), encoded by TTX_RS01785 [TTX_0354] or TTX_RS07695 [TTX_1599] or MetaCyc_GJSY_359_MONOMER or MetaCyc_GJSY_1575_MONOMER.
- H(+) + NADP(+) + ADP <-> ATP + NAD(+) in the intracellular. ATP:NAD+ 2'-phosphotransferase (EC 2.7.1.23), encoded by TTX_RS01335 [TTX_0263] or TTX_RS07815 [TTX_1622] or MetaCyc_GJSY_1598_MONOMER.
- NADPH + NAD(+) <-> NADH(2-) + NADP(+) in the intracellular. NADPH:NAD+ oxidoreductase (EC 1.6.1.1, 1.6.1.2), encoded by TTX_RS01335 [TTX_0263] or TTX_RS07815 [TTX_1622].
- H2O + NAD(+) <-> 2 H(+) + AMP + beta-nicotinamide D-ribonucleotide in the intracellular. NAD+ phosphohydrolase (EC 3.6.1.22, 3.6.1.9, 6.5.1.2), encoded by MetaCyc_GJSY_39_MONOMER.
- H2O + beta-nicotinamide D-ribonucleotide <-> beta-nicotinamide D-riboside + phosphate in the intracellular. Nicotinamide ribonucleotide phosphohydrolase (EC 3.1.3.5), encoded by surE [TTX_0106] or surE [TTX_1384].
- 2 H(+) + 5-phosphoribosyl diphosphate + quinolinate(2-) <-> diphosphate(3-) + CO(2) + nicotinate beta-D-ribonucleotide in the intracellular. Nicotinate-nucleotide:pyrophosphate phosphoribosyltransferase (carboxylating) (EC 2.4.2.19), encoded by nadC [TTX_0292] or MetaCyc_GJSY_296_MONOMER.
- nicotinate beta-D-ribonucleotide + H2O <-> beta-D-ribosylnicotinate + phosphate in the intracellular. Nicotinate D-ribonucleotide phosphohydrolase (EC 3.1.3.5), encoded by surE [TTX_0106] or surE [TTX_1384].
- H(+) + nicotinate + 5-phosphoribosyl diphosphate <-> diphosphate(3-) + nicotinate beta-D-ribonucleotide in the intracellular. Nicotinate D-ribonucleotide:diphosphate phosphoribosyltransferase (EC 2.4.2.11), encoded by TTX_RS02430 [TTX_0495] or MetaCyc_GJSY_492_MONOMER.
- H2O + nicotinamide <-> NH4(+) + nicotinate in the intracellular. Nicotinamide amidohydrolase (EC 3.5.1.19), encoded by MetaCyc_GJSY_337_MONOMER or MetaCyc_GJSY_1494_MONOMER.
- Iminoaspartate + glycerone phosphate <-> 2 H2O + quinolinate(2-) + phosphate in the intracellular. glycerone phosphate:iminosuccinate alkyltransferase (cyclizing) (EC 2.5.1.72), encoded by nadA [TTX_0294] or MetaCyc_GJSY_298_MONOMER.

Genes: TTX_RS01485, MetaCyc_GJSY_297_MONOMER, nadA, MetaCyc_GJSY_298_MONOMER, nadC, MetaCyc_GJSY_296_MONOMER, surE, TTX_RS01785, TTX_RS07695, TTX_RS03020, TTX_RS06140, TTX_RS02430, MetaCyc_GJSY_492_MONOMER, MetaCyc_GJSY_359_MONOMER, MetaCyc_GJSY_1575_MONOMER, TTX_RS01335, TTX_RS07815, MetaCyc_GJSY_1598_MONOMER, MetaCyc_GJSY_615_MONOMER, MetaCyc_GJSY_616_MONOMER, MetaCyc_GJSY_1259_MONOMER, MetaCyc_GJSY_337_MONOMER, MetaCyc_GJSY_1494_MONOMER, MetaCyc_GJSY_39_MONOMER